# Biosynthesis of cofactors - Teredinibacter turnerae (part 1 of 2)
KEGG pathway ttu01240
Organism: Teredinibacter turnerae (Prokaryotes > Bacteria > other Gammaproteobacteria > Teredinibacter)
Derived from the reference map by orthology, which does not show that the pathway is active here.
Class: Pathway map

Heme biosynthesis, plants and bacteria, glutamate => heme (module M00121, complete in this genome)
1. L-Glutamate => L-Glutamyl-tRNA(Glu). tRNA(Glu) + L-Glutamate + ATP <=> L-Glutamyl-tRNA(Glu) + Diphosphate + AMP (R05578, EC 6.1.1.17). Catalysed by glutamyl-tRNA synthetase: gltX (TERTU_2579).
2. L-Glutamyl-tRNA(Glu) => (S)-4-Amino-5-oxopentanoate. L-Glutamyl-tRNA(Glu) + NADPH + H+ <=> (S)-4-Amino-5-oxopentanoate + tRNA(Glu) + NADP+ (R04109, EC 1.2.1.70). Catalysed by glutamyl-tRNA reductase: hemA (TERTU_3845).
3. (S)-4-Amino-5-oxopentanoate => 5-Aminolevulinate. 5-Aminolevulinate <=> (S)-4-Amino-5-oxopentanoate (R02272, EC 5.4.3.8). Catalysed by glutamate-1-semialdehyde 2,1-aminomutase: hemL (TERTU_3069).
4. 5-Aminolevulinate => Porphobilinogen. 2 5-Aminolevulinate <=> Porphobilinogen + 2 H2O (R00036, EC 4.2.1.24). Catalysed by porphobilinogen synthase: hemB (TERTU_0658).
5. Porphobilinogen => Hydroxymethylbilane. 4 Porphobilinogen + H2O <=> Hydroxymethylbilane + 4 Ammonia (R00084, EC 2.5.1.61). Catalysed by hydroxymethylbilane synthase: hemC (TERTU_0197).
6. Hydroxymethylbilane => Uroporphyrinogen III. Hydroxymethylbilane <=> Uroporphyrinogen III + H2O (R03165, EC 4.2.1.75). Catalysed by uroporphyrinogen-III synthase: hemD (TERTU_0198).
7. Uroporphyrinogen III => Coproporphyrinogen III. Uroporphyrinogen III <=> Coproporphyrinogen III + 4 CO2 (R03197, EC 4.1.1.37). Catalysed by uroporphyrinogen decarboxylase: hemE (TERTU_3573).
8. Coproporphyrinogen III => Protoporphyrinogen IX. Coproporphyrinogen III + Oxygen <=> Protoporphyrinogen IX + 2 CO2 + 2 H2O (R03220, EC 1.3.3.3). Catalysed by coproporphyrinogen III oxidase: hemF (TERTU_0042). Alternatively: Coproporphyrinogen III + 2 S-Adenosyl-L-methionine <=> Protoporphyrinogen IX + 2 CO2 + 2 L-Methionine + 2 5'-Deoxyadenosine (R06895, EC 1.3.98.3). Catalysed by oxygen-independent coproporphyrinogen III oxidase: hemN (TERTU_1934).
9. Protoporphyrinogen IX => Protoporphyrin. Protoporphyrinogen IX + 3 Quinone <=> Protoporphyrin + 3 Hydroquinone (R09489, EC 1.3.5.3). Catalysed by menaquinone-dependent protoporphyrinogen oxidase: hemG (TERTU_0857). Alternatively: Protoporphyrinogen IX + 3 Acceptor <=> Protoporphyrin + 3 Reduced acceptor (R12605, EC 1.3.99.-). Catalysed by protoporphyrinogen IX oxidase: TERTU_3066.
10. Protoporphyrin => Heme. Protoporphyrin + Fe2+ <=> Heme + 2 H+ (R00310, EC 4.98.1.1). Catalysed by protoporphyrin/coproporphyrin ferrochelatase: hemH (TERTU_4338).

Cobalamin biosynthesis, cobyrinate a,c-diamide => cobalamin (module M00122, complete in this genome)
1. Cob(II)yrinate a,c diamide => Adenosyl cobyrinate a,c diamide. 2 ATP + 2 Cob(II)yrinate a,c diamide + [Reduced NADPH---hemoprotein reductase] <=> 2 Triphosphate + 2 Adenosyl cobyrinate a,c diamide + [Oxidized NADPH---hemoprotein reductase] (R12184, EC 2.5.1.17). Catalysed by cob(I)alamin adenosyltransferase: cobO (TERTU_2422).
2. Adenosyl cobyrinate a,c diamide => Adenosyl cobyrinate hexaamide. Adenosyl cobyrinate a,c diamide + 4 L-Glutamine + 4 ATP + 4 H2O <=> Adenosyl cobyrinate hexaamide + 4 L-Glutamate + 4 Orthophosphate + 4 ADP (R05225, EC 6.3.5.10). Catalysed by adenosylcobyric acid synthase: cobQ (TERTU_3614).
3. Adenosyl cobyrinate hexaamide => Adenosyl cobinamide. ATP + Adenosyl cobyrinate hexaamide + (R)-1-Aminopropan-2-ol <=> ADP + Orthophosphate + Adenosyl cobinamide (R07302, EC 6.3.1.10). Catalysed by cobalamin biosynthesis protein CobC: cobC (TERTU_3321); adenosylcobinamide-phosphate synthase: cobD (TERTU_3323).
4. Adenosyl cobinamide => Adenosyl cobinamide phosphate. Adenosyl cobinamide + ATP <=> Adenosyl cobinamide phosphate + ADP (R05221, EC 2.7.1.156). Catalysed by adenosylcobinamide kinase / adenosylcobinamide-phosphate guanylyltransferase: cobPU (TERTU_3615). Alternatively: Adenosyl cobinamide + GTP <=> Adenosyl cobinamide phosphate + GDP (R06558, EC 2.7.1.156). Catalysed by adenosylcobinamide kinase / adenosylcobinamide-phosphate guanylyltransferase: cobPU.
- Alternative to steps 3-4: Adenosyl cobyrinate hexaamide => Adenosyl cobinamide phosphate. Adenosyl cobyrinate hexaamide + D-1-Aminopropan-2-ol O-phosphate + ATP <=> Adenosyl cobinamide phosphate + ADP + Orthophosphate (R06529, EC 6.3.1.10). Catalysed by cobalamin biosynthesis protein CobC: cobC; adenosylcobinamide-phosphate synthase: cobD.
5. Adenosyl cobinamide phosphate => Adenosine-GDP-cobinamide. Adenosyl cobinamide phosphate + GTP <=> Adenosine-GDP-cobinamide + Diphosphate (R05222, EC 2.7.7.62). Catalysed by adenosylcobinamide kinase / adenosylcobinamide-phosphate guanylyltransferase: cobPU.
6. New starting compound: Dimethylbenzimidazole => N1-(5-Phospho-alpha-D-ribosyl)-5,6-dimethylbenzimidazole. Nicotinate D-ribonucleotide + Dimethylbenzimidazole <=> Nicotinate + N1-(5-Phospho-alpha-D-ribosyl)-5,6-dimethylbenzimidazole + H+ (R04148, EC 2.4.2.21). Catalysed by nicotinate-nucleotide--dimethylbenzimidazole phosphoribosyltransferase: cobT (TERTU_3616).
7. N1-(5-Phospho-alpha-D-ribosyl)-5,6-dimethylbenzimidazole => alpha-Ribazole. N1-(5-Phospho-alpha-D-ribosyl)-5,6-dimethylbenzimidazole + H2O <=> alpha-Ribazole + Orthophosphate (R04594, EC 3.1.3.73). Catalysed by alpha-ribazole phosphatase: TERTU_3617.
8. Adenosine-GDP-cobinamide + alpha-Ribazole => Cobamide coenzyme. Cobamide coenzyme + GMP <=> Adenosine-GDP-cobinamide + alpha-Ribazole (R05223, EC 2.7.8.26). Catalysed by adenosylcobinamide-GDP ribazoletransferase: cobS (TERTU_3618).

Menaquinone biosynthesis, chorismate (+ polyprenyl-PP) => menaquinol (module M00116, complete in this genome)
1. Chorismate <=> Isochorismate (R01717, EC 5.4.4.2). Catalysed by menaquinone-specific isochorismate synthase: menF (TERTU_2729).
2. Isochorismate => 2-Succinyl-5-enolpyruvyl-6-hydroxy-3-cyclohexene-1-carboxylate. Isochorismate + 2-Oxoglutarate <=> 2-Succinyl-5-enolpyruvyl-6-hydroxy-3-cyclohexene-1-carboxylate + CO2 (R08165, EC 2.2.1.9). Catalysed by 2-succinyl-5-enolpyruvyl-6-hydroxy-3-cyclohexene-1-carboxylate synthase: menD (TERTU_2728).
3. 2-Succinyl-5-enolpyruvyl-6-hydroxy-3-cyclohexene-1-carboxylate => (1R,6R)-6-Hydroxy-2-succinylcyclohexa-2,4-diene-1-carboxylate. 2-Succinyl-5-enolpyruvyl-6-hydroxy-3-cyclohexene-1-carboxylate <=> (1R,6R)-6-Hydroxy-2-succinylcyclohexa-2,4-diene-1-carboxylate + Pyruvate (R08166, EC 4.2.99.20). Catalysed by 2-succinyl-6-hydroxy-2,4-cyclohexadiene-1-carboxylate synthase: TERTU_2727.
4. (1R,6R)-6-Hydroxy-2-succinylcyclohexa-2,4-diene-1-carboxylate => 2-Succinylbenzoate. 2-Succinylbenzoate + H2O <=> (1R,6R)-6-Hydroxy-2-succinylcyclohexa-2,4-diene-1-carboxylate (R04031, EC 4.2.1.113). Catalysed by o-succinylbenzoate synthase: menC (TERTU_2725).
5. 2-Succinylbenzoate => 2-Succinylbenzoyl-CoA. ATP + 2-Succinylbenzoate + CoA <=> AMP + Diphosphate + 2-Succinylbenzoyl-CoA (R04030, EC 6.2.1.26). Catalysed by o-succinylbenzoate---CoA ligase: menE (TERTU_2724).
6. 2-Succinylbenzoyl-CoA => 1,4-Dihydroxy-2-naphthoyl-CoA. 2-Succinylbenzoyl-CoA <=> 1,4-Dihydroxy-2-naphthoyl-CoA + H2O (R07263, EC 4.1.3.36). Catalysed by naphthoate synthase: menB (TERTU_2726).
7. 1,4-Dihydroxy-2-naphthoyl-CoA => 1,4-Dihydroxy-2-naphthoate. 1,4-Dihydroxy-2-naphthoyl-CoA + H2O <=> 1,4-Dihydroxy-2-naphthoate + CoA (R07262, EC 3.1.2.28). Catalysed by 1,4-dihydroxy-2-naphthoyl-CoA hydrolase: TERTU_2723.
8. 1,4-Dihydroxy-2-naphthoate + all-trans-Polyprenyl diphosphate => Demethylmenaquinol. all-trans-Polyprenyl diphosphate + 1,4-Dihydroxy-2-naphthoate <=> Demethylmenaquinol + Diphosphate + CO2 (R10757, EC 2.5.1.74). Catalysed by 1,4-dihydroxy-2-naphthoate polyprenyltransferase: menA (TERTU_1842).
9. Demethylmenaquinol => Menaquinol. Demethylmenaquinol + S-Adenosyl-L-methionine <=> Menaquinol + S-Adenosyl-L-homocysteine (R09736, EC 2.1.1.163). Catalysed by demethylmenaquinone methyltransferase / 2-methoxy-6-polyprenyl-1,4-benzoquinol methylase: TERTU_3278, ubiE (TERTU_3595).

Ubiquinone biosynthesis, prokaryotes, chorismate (+ polyprenyl-PP) => ubiquinol (module M00117, complete in this genome)
1. Chorismate <=> 4-Hydroxybenzoate. 4-Hydroxybenzoate + Pyruvate <=> Chorismate (R01302, EC 4.1.3.40). Catalysed by chorismate lyase / 3-hydroxybenzoate synthase: TERTU_3279.
2. 4-Hydroxybenzoate + all-trans-Polyprenyl diphosphate => 4-Hydroxy-3-polyprenylbenzoate. all-trans-Polyprenyl diphosphate + 4-Hydroxybenzoate <=> 4-Hydroxy-3-polyprenylbenzoate + Diphosphate (R05000, EC 2.5.1.39). Catalysed by 4-hydroxybenzoate polyprenyltransferase: ubiA (TERTU_4564).
3. 4-Hydroxy-3-polyprenylbenzoate => 2-Polyprenylphenol. 2-Polyprenylphenol + CO2 <=> 4-Hydroxy-3-polyprenylbenzoate (R04985, EC 4.1.1.98). Catalysed by 4-hydroxy-3-polyprenylbenzoate decarboxylase: ubiD (TERTU_0209); flavin prenyltransferase: TERTU_0589.
4. 2-Polyprenylphenol => 2-Polyprenyl-6-hydroxyphenol. 2-Polyprenylphenol + NADPH + H+ + Oxygen <=> 2-Polyprenyl-6-hydroxyphenol + NADP+ + H2O (R08768, EC 1.14.13.240). Catalysed by 2-polyprenylphenol 6-hydroxylase: ubiF (TERTU_0404).
5. 2-Polyprenyl-6-hydroxyphenol => 2-Polyprenyl-6-methoxyphenol. 2-Polyprenyl-6-hydroxyphenol + S-Adenosyl-L-methionine <=> 2-Polyprenyl-6-methoxyphenol + S-Adenosyl-L-homocysteine (R08769, EC 2.1.1.222). Catalysed by 2-polyprenyl-6-hydroxyphenyl methylase / 3-demethylubiquinone-9 3-methyltransferase: ubiG (TERTU_1380).
6. 2-Polyprenyl-6-methoxyphenol => 2-Methoxy-6-all-trans-polyprenyl-1,4-benzoquinol. 2-Polyprenyl-6-methoxyphenol + Oxygen <=> 2-Methoxy-6-all-trans-polyprenyl-1,4-benzoquinol + H2O (R12658, EC 1.14.13.-). Catalysed by 2-octaprenyl-6-methoxyphenol hydroxylase: ubiH (TERTU_0403).
7. 2-Methoxy-6-all-trans-polyprenyl-1,4-benzoquinol => 5-Methoxy-2-methyl-3-(all-trans-polyprenyl)benzene-1,4-diol. S-Adenosyl-L-methionine + 2-Methoxy-6-all-trans-polyprenyl-1,4-benzoquinol <=> S-Adenosyl-L-homocysteine + 5-Methoxy-2-methyl-3-(all-trans-polyprenyl)benzene-1,4-diol (R09737, EC 2.1.1.201). Catalysed by demethylmenaquinone methyltransferase / 2-methoxy-6-polyprenyl-1,4-benzoquinol methylase: TERTU_3278, ubiE.
8. 5-Methoxy-2-methyl-3-(all-trans-polyprenyl)benzene-1,4-diol => 3-Demethylubiquinol. 5-Methoxy-2-methyl-3-(all-trans-polyprenyl)benzene-1,4-diol + Reduced acceptor + Oxygen <=> 3-Demethylubiquinol + Acceptor + H2O (R12067, EC 1.14.99.60). Catalysed by 3-demethoxyubiquinol 3-hydroxylase: TERTU_1774, TERTU_3123.
9. 3-Demethylubiquinol => Ubiquinol. S-Adenosyl-L-methionine + 3-Demethylubiquinol <=> S-Adenosyl-L-homocysteine + Ubiquinol (R12657, EC 2.1.1.64). Catalysed by 2-polyprenyl-6-hydroxyphenyl methylase / 3-demethylubiquinone-9 3-methyltransferase: ubiG.

Siroheme biosynthesis, glutamyl-tRNA => siroheme (module M00846, complete in this genome)
1. L-Glutamyl-tRNA(Glu) => (S)-4-Amino-5-oxopentanoate. Reaction R04109 (hemA), as in step 2 of module M00121.
2. (S)-4-Amino-5-oxopentanoate => 5-Aminolevulinate. Reaction R02272 (hemL), as in step 3 of module M00121.
3. 5-Aminolevulinate => Porphobilinogen. Reaction R00036 (hemB), as in step 4 of module M00121.
4. Porphobilinogen => Hydroxymethylbilane. Reaction R00084 (hemC), as in step 5 of module M00121.
5. Hydroxymethylbilane => Uroporphyrinogen III. Reaction R03165 (hemD), as in step 6 of module M00121.
6. Uroporphyrinogen III => Precorrin 2. 2 S-Adenosyl-L-methionine + Uroporphyrinogen III <=> 2 S-Adenosyl-L-homocysteine + Precorrin 2 (R03194, EC 2.1.1.107). Catalysed by uroporphyrin-III C-methyltransferase / precorrin-2 dehydrogenase / sirohydrochlorin ferrochelatase: cysG (TERTU_1974); uroporphyrin-III C-methyltransferase: cobA (TERTU_2949); uroporphyrin-III C-methyltransferase: TERTU_0199.
7. Precorrin 2 => Sirohydrochlorin. Precorrin 2 + NAD+ <=> Sirohydrochlorin + NADH + H+ (R03947, EC 1.3.1.76). Catalysed by uroporphyrin-III C-methyltransferase / precorrin-2 dehydrogenase / sirohydrochlorin ferrochelatase: cysG.
8. Sirohydrochlorin => Siroheme. Siroheme + 2 H+ <=> Fe2+ + Sirohydrochlorin (R02864, EC 4.99.1.4). Catalysed by uroporphyrin-III C-methyltransferase / precorrin-2 dehydrogenase / sirohydrochlorin ferrochelatase: cysG.

Ubiquinone biosynthesis, O2-independent, prokaryotes, chorismate (+ polyprenyl-PP) => ubiquinol (module M00989, complete in this genome)
1. Chorismate <=> 4-Hydroxybenzoate. Reaction R01302 (TERTU_3279), as in step 1 of module M00117.
2. 4-Hydroxybenzoate + all-trans-Polyprenyl diphosphate => 4-Hydroxy-3-polyprenylbenzoate. Reaction R05000 (ubiA), as in step 2 of module M00117.
3. 4-Hydroxy-3-polyprenylbenzoate => 2-Polyprenylphenol. Reaction R04985 (ubiD, TERTU_0589), as in step 3 of module M00117.
4. 2-Polyprenylphenol => 2-Polyprenyl-6-hydroxyphenol. 2-Polyprenylphenol + Prephenate + Acceptor <=> 2-Polyprenyl-6-hydroxyphenol + Phenylpyruvate + CO2 + Reduced acceptor (R13439, EC 1.97.1.15). Catalysed by 2-(all-trans-polyprenyl)phenol 6-hydroxylase (prephenate) UbiU: TERTU_4405; 2-(all-trans-polyprenyl)phenol 6-hydroxylase (prephenate) UbiV: yhbV (TERTU_4404).
5. 2-Polyprenyl-6-hydroxyphenol => 2-Polyprenyl-6-methoxyphenol. Reaction R08769 (ubiG), as in step 5 of module M00117.
6. 2-Polyprenyl-6-methoxyphenol => 2-Methoxy-6-all-trans-polyprenyl-1,4-benzoquinol. 2-Polyprenyl-6-methoxyphenol + Prephenate + Acceptor <=> 2-Methoxy-6-all-trans-polyprenyl-1,4-benzoquinol + Phenylpyruvate + CO2 + Reduced acceptor (R13440, EC 1.97.1.15). Catalysed by 2-(all-trans-polyprenyl)phenol 6-hydroxylase (prephenate) UbiU: TERTU_4405; 2-(all-trans-polyprenyl)phenol 6-hydroxylase (prephenate) UbiV: yhbV.
7. 2-Methoxy-6-all-trans-polyprenyl-1,4-benzoquinol => 5-Methoxy-2-methyl-3-(all-trans-polyprenyl)benzene-1,4-diol. Reaction R09737 (TERTU_3278, ubiE), as in step 7 of module M00117.
8. 5-Methoxy-2-methyl-3-(all-trans-polyprenyl)benzene-1,4-diol => 3-Demethylubiquinol. 5-Methoxy-2-methyl-3-(all-trans-polyprenyl)benzene-1,4-diol + Prephenate + Acceptor <=> 3-Demethylubiquinol + Phenylpyruvate + CO2 + Reduced acceptor (R13441, EC 1.97.1.15). Catalysed by 2-(all-trans-polyprenyl)phenol 6-hydroxylase (prephenate) UbiU: TERTU_4405; 2-(all-trans-polyprenyl)phenol 6-hydroxylase (prephenate) UbiV: yhbV.
9. 3-Demethylubiquinol => Ubiquinol. Reaction R12657 (ubiG), as in step 9 of module M00117.

Tetrahydrofolate biosynthesis, GTP => THF (module M00126, complete in this genome)
1. GTP => Formamidopyrimidine nucleoside triphosphate. GTP + H2O <=> Formamidopyrimidine nucleoside triphosphate (R00428, EC 3.5.4.16). Catalysed by GTP cyclohydrolase IA: folE (TERTU_2509).
2. Formamidopyrimidine nucleoside triphosphate => 2,5-Diaminopyrimidine nucleoside triphosphate. Formamidopyrimidine nucleoside triphosphate + H2O <=> 2,5-Diaminopyrimidine nucleoside triphosphate + Formate (R05046, EC 3.5.4.16). Catalysed by GTP cyclohydrolase IA: folE.
3. 2,5-Diaminopyrimidine nucleoside triphosphate <=> 2,5-Diamino-6-(5'-triphosphoryl-3',4'-trihydroxy-2'-oxopentyl)-amino-4-oxopyrimidine (R05048, EC 3.5.4.16). Catalysed by GTP cyclohydrolase IA: folE.
4. 2,5-Diamino-6-(5'-triphosphoryl-3',4'-trihydroxy-2'-oxopentyl)-amino-4-oxopyrimidine => 7,8-Dihydroneopterin 3'-triphosphate. 7,8-Dihydroneopterin 3'-triphosphate + H2O <=> 2,5-Diamino-6-(5'-triphosphoryl-3',4'-trihydroxy-2'-oxopentyl)-amino-4-oxopyrimidine (R04639, EC 3.5.4.16). Catalysed by GTP cyclohydrolase IA: folE.
5. 7,8-Dihydroneopterin 3'-triphosphate => Dihydroneopterin phosphate. Reaction R04638. No gene is listed for this step.
6. Dihydroneopterin phosphate => 7,8-Dihydroneopterin. Reaction R04621. No gene is listed for this step.
- Alternative to steps 5-6: 7,8-Dihydroneopterin 3'-triphosphate => 7,8-Dihydroneopterin. 7,8-Dihydroneopterin 3'-triphosphate + 3 H2O <=> 7,8-Dihydroneopterin + 3 Orthophosphate (R04620, EC 3.1.3.1). Catalysed by alkaline phosphatase: TERTU_0659; alkaline phosphatase D: TERTU_4022.
7. 7,8-Dihydroneopterin => 6-(Hydroxymethyl)-7,8-dihydropterin. 7,8-Dihydroneopterin <=> Glycolaldehyde + 6-(Hydroxymethyl)-7,8-dihydropterin (R03504, EC 4.1.2.25). Catalysed by 7,8-dihydroneopterin aldolase/epimerase/oxygenase: folB (TERTU_3157).
8. 6-(Hydroxymethyl)-7,8-dihydropterin => 6-Hydroxymethyl-7,8-dihydropterin diphosphate. ATP + 6-(Hydroxymethyl)-7,8-dihydropterin <=> AMP + 6-Hydroxymethyl-7,8-dihydropterin diphosphate (R03503, EC 2.7.6.3). Catalysed by 2-amino-4-hydroxy-6-hydroxymethyldihydropteridine diphosphokinase: folK_1 (TERTU_0569), folK_2 (TERTU_3156).
9. From the product of step 7: 6-(Hydroxymethyl)-7,8-dihydropterin => Dihydropteroate. 6-(Hydroxymethyl)-7,8-dihydropterin + 4-Aminobenzoate <=> Dihydropteroate + H2O (R03066, EC 2.5.1.15). Catalysed by dihydropteroate synthase: folP (TERTU_3263).
10. From the product of step 8: 6-Hydroxymethyl-7,8-dihydropterin diphosphate => Dihydropteroate. 6-Hydroxymethyl-7,8-dihydropterin diphosphate + 4-Aminobenzoate <=> Diphosphate + Dihydropteroate (R03067, EC 2.5.1.15). Catalysed by dihydropteroate synthase: folP.
11. Dihydropteroate => Dihydrofolate. ATP + Dihydropteroate + L-Glutamate <=> ADP + Orthophosphate + Dihydrofolate (R02237, EC 6.3.2.12, 6.3.2.17). Catalysed by dihydrofolate synthase / folylpolyglutamate synthase: folC (TERTU_2492).
12. Dihydrofolate <=> Tetrahydrofolate. Tetrahydrofolate + NAD+ <=> Dihydrofolate + NADH + H+ (R00936, EC 1.5.1.3). Catalysed by dihydrofolate reductase: folA (TERTU_0366). Alternatively: Tetrahydrofolate + NADP+ <=> Dihydrofolate + NADPH + H+ (R00939, EC 1.5.1.3). Catalysed by dihydrofolate reductase: folA.

NAD biosynthesis, aspartate => quinolinate => NAD (module M00115, complete in this genome)
1. L-Aspartate => Iminoaspartate. L-Aspartate + Oxygen <=> Iminoaspartate + Hydrogen peroxide (R00481, EC 1.4.3.16). Catalysed by L-aspartate oxidase: nadB (TERTU_1178). Alternatively: L-Aspartate + NAD+ <=> Iminoaspartate + NADH + H+ (R07410, EC 1.4.1.21). Catalysed by aspartate dehydrogenase: TERTU_1273. Alternatively: L-Aspartate + NADP+ <=> Iminoaspartate + NADPH + H+ (R07407, EC 1.4.1.21). Catalysed by aspartate dehydrogenase: TERTU_1273.
2. Iminoaspartate => Quinolinate. Quinolinate + 2 H2O + Orthophosphate <=> Iminoaspartate + Glycerone phosphate (R04292, EC 2.5.1.72). Catalysed by quinolinate synthase: nadA (TERTU_3422).
3. Quinolinate => Nicotinate D-ribonucleotide. Nicotinate D-ribonucleotide + Diphosphate + CO2 <=> Quinolinate + 5-Phospho-alpha-D-ribose 1-diphosphate (R03348, EC 2.4.2.19). Catalysed by nicotinate-nucleotide pyrophosphorylase (carboxylating): nadC (TERTU_3030).
4. Nicotinate D-ribonucleotide => Deamino-NAD+. ATP + Nicotinate D-ribonucleotide <=> Diphosphate + Deamino-NAD+ (R03005, EC 2.7.7.18). Catalysed by nicotinate-nucleotide adenylyltransferase: TERTU_0383.
5. Deamino-NAD+ => NAD+. ATP + Deamino-NAD+ + L-Glutamine + H2O <=> AMP + Diphosphate + NAD+ + L-Glutamate (R00257, EC 6.3.5.1). Catalysed by NAD+ synthase (glutamine-hydrolysing): nadE (TERTU_1053).

Pyrimidine ribonucleotide biosynthesis, UMP => UDP/UTP,CDP/CTP (module M00052, complete in this genome)
1. UMP <=> UDP. ATP + UMP <=> ADP + UDP (R00158, EC 2.7.4.22). Catalysed by uridylate kinase: pyrH (TERTU_1007).
2. UDP <=> UTP. ATP + UDP <=> ADP + UTP (R00156, EC 2.7.4.6). Catalysed by nucleoside-diphosphate kinase: TERTU_2637.
3. UTP => CTP. ATP + UTP + Ammonia <=> ADP + Orthophosphate + CTP (R00571, EC 6.3.4.2). Catalysed by CTP synthase: pyrG (TERTU_2851). Alternatively: ATP + UTP + L-Glutamine + H2O <=> ADP + Orthophosphate + CTP + L-Glutamate (R00573, EC 6.3.4.2). Catalysed by CTP synthase: pyrG.
4. CTP <=> CDP. ATP + CDP <=> ADP + CTP (R00570, EC 2.7.4.6). Catalysed by nucleoside-diphosphate kinase: TERTU_2637.

Coenzyme A biosynthesis, pantothenate => CoA (module M00120, complete in this genome)
1. Pantothenate => D-4'-Phosphopantothenate. ATP + Pantothenate <=> ADP + D-4'-Phosphopantothenate (R03018, EC 2.7.1.33). Catalysed by type III pantothenate kinase: coaX (TERTU_0867).
2. D-4'-Phosphopantothenate => (R)-4'-Phosphopantothenoyl-L-cysteine. CTP + D-4'-Phosphopantothenate + L-Cysteine <=> CMP + Diphosphate + (R)-4'-Phosphopantothenoyl-L-cysteine (R04231, EC 6.3.2.5). Catalysed by phosphopantothenoylcysteine decarboxylase / phosphopantothenate---cysteine ligase: coaBC (TERTU_0185).
3. (R)-4'-Phosphopantothenoyl-L-cysteine => Pantetheine 4'-phosphate. (R)-4'-Phosphopantothenoyl-L-cysteine <=> Pantetheine 4'-phosphate + CO2 (R03269, EC 4.1.1.36). Catalysed by phosphopantothenoylcysteine decarboxylase / phosphopantothenate---cysteine ligase: coaBC.
4. Pantetheine 4'-phosphate => Dephospho-CoA. ATP + Pantetheine 4'-phosphate <=> Diphosphate + Dephospho-CoA (R03035, EC 2.7.7.3). Catalysed by pantetheine-phosphate adenylyltransferase: coaD (TERTU_0246).
5. Dephospho-CoA => CoA. ATP + Dephospho-CoA <=> ADP + CoA (R00130, EC 2.7.1.24). Catalysed by dephospho-CoA kinase: coaE (TERTU_3037).

Biotin biosynthesis, pimeloyl-ACP/CoA => biotin (module M00123, complete in this genome)
1. Pimeloyl-[acyl-carrier protein] => 8-Amino-7-oxononanoate. Pimeloyl-[acyl-carrier protein] + L-Alanine <=> 8-Amino-7-oxononanoate + Acyl-carrier protein + CO2 (R10124, EC 2.3.1.47). Catalysed by 8-amino-7-oxononanoate synthase: bioF (TERTU_0491).
2. New starting compound: Pimeloyl-CoA => 8-Amino-7-oxononanoate. Pimeloyl-CoA + L-Alanine <=> 8-Amino-7-oxononanoate + CoA + CO2 (R03210, EC 2.3.1.47). Catalysed by 8-amino-7-oxononanoate synthase: bioF.
3. 8-Amino-7-oxononanoate => 7,8-Diaminononanoate. S-Adenosyl-L-methionine + 8-Amino-7-oxononanoate <=> S-Adenosyl-4-methylthio-2-oxobutanoate + 7,8-Diaminononanoate (R03231, EC 2.6.1.62). Catalysed by adenosylmethionine---8-amino-7-oxononanoate aminotransferase: bioA (TERTU_1207).
4. 7,8-Diaminononanoate => Dethiobiotin. ATP + 7,8-Diaminononanoate + CO2 <=> ADP + Orthophosphate + Dethiobiotin (R03182, EC 6.3.3.3). Catalysed by dethiobiotin synthetase: bioD (TERTU_0493).
5. Dethiobiotin => Biotin. Dethiobiotin + Sulfur donor + 2 S-Adenosyl-L-methionine + 2 e- + 2 H+ <=> Biotin + 2 L-Methionine + 2 5'-Deoxyadenosine (R01078, EC 2.8.1.6). Catalysed by biotin synthase: bioB (TERTU_0490), TERTU_3309.

Molybdenum cofactor biosynthesis, GTP => molybdenum cofactor (module M00880, complete in this genome)
1. GTP => (8S)-3',8-Cyclo-7,8-dihydroguanosine 5'-triphosphate. GTP + S-Adenosyl-L-methionine + Reduced acceptor <=> (8S)-3',8-Cyclo-7,8-dihydroguanosine 5'-triphosphate + 5'-Deoxyadenosine + L-Methionine + Acceptor (R09394, EC 4.1.99.22). Catalysed by GTP 3',8-cyclase: moaA (TERTU_3185).
2. (8S)-3',8-Cyclo-7,8-dihydroguanosine 5'-triphosphate => Precursor Z. (8S)-3',8-Cyclo-7,8-dihydroguanosine 5'-triphosphate + H2O <=> Precursor Z + Diphosphate (R11372, EC 4.6.1.17). Catalysed by cyclic pyranopterin monophosphate synthase: moaC (TERTU_0997).
3. Precursor Z => Molybdopterin. Precursor Z + 2 Thiocarboxy-[sulfur-carrier protein] <=> Molybdopterin + 2 Sulfur-carrier protein (R09395, EC 2.8.1.12). Catalysed by molybdopterin synthase catalytic subunit: moaE (TERTU_0995).
4. Molybdopterin => Adenylated molybdopterin. ATP + Molybdopterin <=> Diphosphate + Adenylated molybdopterin (R09726, EC 2.7.7.75). Catalysed by molybdopterin adenylyltransferase: moaB (TERTU_3186).
